AGORA2 Staphylococcus aureus subsp aureus 118: Galactose metabolism
Organism: Staphylococcus aureus subsp aureus 118
9 reactions and 8 genes.

reaction | equation | compartment | EC | gene rule | PMID
6PGALSZ: 6-phospho-beta-galactosidase | H2O + Lactose 6-phosphate <=> 6-Phospho-D-galactose + D-glucose | cytosol | 3.2.1.85 | - | -
6PGALSZ2i: 6-phospho-beta-galactosidase | H2O + Lactose 6-phosphate <=> 6-Phospho-D-galactose + beta D-glucose | cytosol | 3.2.1.85 | OOI_RS0107000 | -
GAL6PI: galactose-6-phosphate isomerase | 6-Phospho-D-galactose <=> D-Tagatose 6-phosphate | cytosol | 5.3.1.26 | OOI_RS0106970 or OOI_RS0106975 | -
GLTPD: Galactitol-1-phosphate dehydrogenase | Galactitol 1-phosphate + NAD+ <=> H+ + NADH + D-Tagatose 6-phosphate | cytosol | 1.1.1.251 | OOI_RS0113450 | -
GALK: Galactokinase | ATP + D-Galactose => ADP + D-galactopyranose 1-phosphate + H+ | cytosol | 2.7.1.6 | - | -
UGLT: UDPglucose-Hexose-1-Phosphate Uridylyltransferase | D-galactopyranose 1-phosphate + UDPglucose <=> D-Glucose 1-phosphate + UDP-D-galactose(2-) | cytosol | 2.7.7.12 | - | -
GALU: UTP-Glucose-1-Phosphate Uridylyltransferase | D-Glucose 1-phosphate + H+ + UTP <=> Diphosphate + UDPglucose | cytosol | 2.7.7.9 | OOI_RS0109835 | -
UDPG4E: UDPglucose 4-Epimerase | UDPglucose <=> UDP-D-galactose(2-) | cytosol | 5.1.3.2 | OOI_RS0104975 or OOI_RS0104325 | -
TGBPA: Tagatose-bisphosphate aldolase | D-Tagatose 1,6-biphosphate <=> Dihydroxyacetone phosphate + Glyceraldehyde 3-phosphate | cytosol | 4.1.2.40 | OOI_RS0106985 | -

Genes: OOI_RS0107000, OOI_RS0106970, OOI_RS0106975, OOI_RS0109835, OOI_RS0113450, OOI_RS0106985, OOI_RS0104975, OOI_RS0104325